Cholesterol metabolism in Helicobacter pylori CPY1124
Subsystem of AGORA2 Helicobacter pylori CPY1124, a genome-scale metabolic model of Helicobacter pylori CPY1124, version 2.01. It holds 4 reactions and 3 genes.
Reactions are grouped by the subsystem they have in other AGORA2 strains.

1. Dimethylallyltranstransferase (DMATT), EC 2.5.1.1
   Dimethylallyl diphosphate + Isopentenyl diphosphate → Geranyl diphosphate + Diphosphate  (cytoplasm)
   Genes: unknown genes and AYS42_RS05930 and unknown gene
   Rhea 22411; KEGG R01658; MetaNetX MNXR97512

2. Geranyltranstransferase (GRTT), EC 2.5.1.10
   Geranyl diphosphate + Isopentenyl diphosphate → Farnesyl diphosphate + Diphosphate  (cytoplasm)
   Genes: unknown genes and AYS42_RS05930 and unknown gene) or AYS42_RS05930
   Rhea 19364; KEGG R02003; MetaNetX MNXR99634

3. Farnesyltranstransferase (Trans, Trans, Cis-Geranylgeranyl Diphosphate-Generating) (FT), EC 2.5.1.-
   Farnesyl diphosphate + Isopentenyl diphosphate → Diphosphate + trans,trans,cis-Geranylgeranyl diphosphate  (cytoplasm)
   Genes: AYS42_RS01280
   MetaNetX MNXR99666

4. Squalene epoxidase (nad[c]) (SQLE)
   proton + Nicotinamide adenine dinucleotide - reduced + O2 + squalene → (S)-2,3-epoxysqualene + Water + Nicotinamide adenine dinucleotide  (cytoplasm)
   Genes: sodB
   MetaNetX MNXR4898